One subsystem of Path2Models BMID000000140239, a genome-scale metabolic model of Pseudomonas fluorescens (strain Pf-5 / ATCC BAA-477): 3 reactions and 2 genes.
The model assigns no subsystems; reactions are grouped by the KEGG pathway of their KEGG reaction, so a group may be only a fragment of its pathway. Arrows are two-way because the pipeline did not curate directions.

reaction | equation | compartment | EC | gene rule | PMID
1-Acyl-glycerone-3-phosphate:long-chain-alcohol O-3-phospho-2-oxopropanyltransferase | 1-acylglycerone 3-phosphate + fatty alcohol ⇌ Long-chain acid anion + O-alkylglycerone phosphate | intracellular | 2.5.1.26 | PFL_2767 | -
Plasmenylethanolamine ethanolamine phosphohydrolase | H(+) + phosphoethanolamine + 1-O-(alk-1-enyl)-2-O-acylglycerol ⇌ 1-(alk-1-enyl)-2-acyl-sn-glycero-3-phosphoethanolamine + H2O | intracellular | 3.1.4.3 | PFL_3126 | -
R07384 | H(+) + 1-(alk-1-enyl)-2-acyl-sn-glycero-3-phosphoethanolamine + CMP ⇌ 1-O-(alk-1-enyl)-2-O-acylglycerol + CDP-ethanolamine(1-) | intracellular | 2.7.8.1 | PFL_3126 | -

Genes: PFL_2767, PFL_3126

Subsystem: Ether lipid metabolism